Lipids PhosphatidylcholineMetabolism in an organism or community that the file does not name
Subsystem of iPfal17 (maureencarey/paradigm), a genome-scale metabolic model of an organism or community that the file does not name. It holds 85 reactions and 12 genes.

1. lysophospholipase, EC 3.1.1.5
   2 dodecanoyl sn glycerol 3 phosphate + H2O -> Dodecanoate n C120 + Glycerol 3 phosphate + 2 H  (cytoplasm)
   Genes: (PF07_0005) or (PF07_0040) or (PF10_0379) or (PF14_0017) or (PF14_0737) or (PF14_0738)

2. lysophospholipase, EC 3.1.1.5
   2 tetradecanoyl sn glycerol 3 phosphate + H2O -> Glycerol 3 phosphate + 2 H + tetradecanoate n C140  (cytoplasm)
   Genes: (PF07_0005) or (PF07_0040) or (PF10_0379) or (PF14_0017) or (PF14_0737) or (PF14_0738)

3. lysophospholipase, EC 3.1.1.5
   2 tetradec 7 enoyl sn glycerol 3 phosphate + H2O -> Glycerol 3 phosphate + 2 H + tetradecenoate n C141  (cytoplasm)
   Genes: (PF07_0005) or (PF07_0040) or (PF10_0379) or (PF14_0017) or (PF14_0737) or (PF14_0738)

4. lysophospholipase, EC 3.1.1.5
   2 hexadecanoyl sn glycerol 3 phosphate + H2O -> Glycerol 3 phosphate + 2 H + Hexadecanoate n C160  (cytoplasm)
   Genes: (PF07_0005) or (PF07_0040) or (PF10_0379) or (PF14_0017) or (PF14_0737) or (PF14_0738)

5. lysophospholipase, EC 3.1.1.5
   2 hexadec 9 enoyl sn glycerol 3 phosphate + H2O -> Glycerol 3 phosphate + 2 H + Hexadecenoate n C161  (cytoplasm)
   Genes: (PF07_0005) or (PF07_0040) or (PF10_0379) or (PF14_0017) or (PF14_0737) or (PF14_0738)

6. lysophospholipase, EC 3.1.1.5
   2 octadecanoyl sn glycerol 3 phosphate + H2O -> Glycerol 3 phosphate + 2 H + octadecanoate n C180  (cytoplasm)
   Genes: (PF07_0005) or (PF07_0040) or (PF10_0379) or (PF14_0017) or (PF14_0737) or (PF14_0738)

7. lysophospholipase, EC 3.1.1.5
   2 octadec 11 enoyl sn glycerol 3 phosphate + H2O -> Glycerol 3 phosphate + 2 H + octadecenoate n C181  (cytoplasm)
   Genes: (PF07_0005) or (PF07_0040) or (PF10_0379) or (PF14_0017) or (PF14_0737) or (PF14_0738)

8. lysophospholipase, EC 3.1.1.5
   2 Acyl sn glycero 3 phosphoethanolamine n C120 + H2O -> Dodecanoate n C120 + sn Glycero 3 phosphoethanolamine + H  (cytoplasm)
   Genes: (PF07_0005) or (PF07_0040) or (PF10_0379) or (PF14_0017) or (PF14_0737) or (PF14_0738)

9. Glycerophosphodiester phosphodiesterase (Glycerophosphoethanolamine), EC 3.1.4.46
   sn Glycero 3 phosphoethanolamine + H2O -> Ethanolamine + Glycerol 3 phosphate + H  (cytoplasm)
   Genes: PF14_0060

10. lysophospholipase, EC 3.1.1.5
   2 Acyl sn glycero 3 phosphoethanolamine n C140 + H2O -> sn Glycero 3 phosphoethanolamine + H + tetradecanoate n C140  (cytoplasm)
   Genes: (PF07_0005) or (PF07_0040) or (PF10_0379) or (PF14_0017) or (PF14_0737) or (PF14_0738)

11. lysophospholipase, EC 3.1.1.5
   2 Acyl sn glycero 3 phosphoethanolamine n C141 + H2O -> sn Glycero 3 phosphoethanolamine + H + tetradecenoate n C141  (cytoplasm)
   Genes: (PF07_0005) or (PF07_0040) or (PF10_0379) or (PF14_0017) or (PF14_0737) or (PF14_0738)

12. lysophospholipase, EC 3.1.1.5
   2 Acyl sn glycero 3 phosphoethanolamine n C160 + H2O -> sn Glycero 3 phosphoethanolamine + H + Hexadecanoate n C160  (cytoplasm)
   Genes: (PF07_0005) or (PF07_0040) or (PF10_0379) or (PF14_0017) or (PF14_0737) or (PF14_0738)

13. lysophospholipase, EC 3.1.1.5
   2 Acyl sn glycero 3 phosphoethanolamine n C161 + H2O -> sn Glycero 3 phosphoethanolamine + H + Hexadecenoate n C161  (cytoplasm)
   Genes: (PF07_0005) or (PF07_0040) or (PF10_0379) or (PF14_0017) or (PF14_0737) or (PF14_0738)

14. lysophospholipase, EC 3.1.1.5
   2 Acyl sn glycero 3 phosphoethanolamine n C180 + H2O -> sn Glycero 3 phosphoethanolamine + H + octadecanoate n C180  (cytoplasm)
   Genes: (PF07_0005) or (PF07_0040) or (PF10_0379) or (PF14_0017) or (PF14_0737) or (PF14_0738)

15. lysophospholipase, EC 3.1.1.5
   2 Acyl sn glycero 3 phosphoethanolamine n C181 + H2O -> sn Glycero 3 phosphoethanolamine + H + octadecenoate n C181  (cytoplasm)
   Genes: (PF07_0005) or (PF07_0040) or (PF10_0379) or (PF14_0017) or (PF14_0737) or (PF14_0738)

16. lysophospholipase, EC 3.1.1.5
   2 Acyl sn glycero 3 phosphoglycerol n C120 + H2O -> Dodecanoate n C120 + Glycerophosphoglycerol + H  (cytoplasm)
   Genes: (PF07_0005) or (PF07_0040) or (PF10_0379) or (PF14_0017) or (PF14_0737) or (PF14_0738)

17. Glycerophosphodiester phosphodiesterase (Glycerophosphoglycerol), EC 3.1.4.46
   Glycerophosphoglycerol + H2O -> Glycerol 3 phosphate + Glycerol + H  (cytoplasm)
   Genes: PF14_0060

18. lysophospholipase, EC 3.1.1.5
   2 Acyl sn glycero 3 phosphoglycerol n C140 + H2O -> Glycerophosphoglycerol + H + tetradecanoate n C140  (cytoplasm)
   Genes: (PF07_0005) or (PF07_0040) or (PF10_0379) or (PF14_0017) or (PF14_0737) or (PF14_0738)

19. lysophospholipase, EC 3.1.1.5
   2 Acyl sn glycero 3 phosphoglycerol n C141 + H2O -> Glycerophosphoglycerol + H + tetradecenoate n C141  (cytoplasm)
   Genes: (PF07_0005) or (PF07_0040) or (PF10_0379) or (PF14_0017) or (PF14_0737) or (PF14_0738)

20. lysophospholipase, EC 3.1.1.5
   2 Acyl sn glycero 3 phosphoglycerol n C160 + H2O -> Glycerophosphoglycerol + H + Hexadecanoate n C160  (cytoplasm)
   Genes: (PF07_0005) or (PF07_0040) or (PF10_0379) or (PF14_0017) or (PF14_0737) or (PF14_0738)

21. lysophospholipase, EC 3.1.1.5
   2 Acyl sn glycero 3 phosphoglycerol n C161 + H2O -> Glycerophosphoglycerol + H + Hexadecenoate n C161  (cytoplasm)
   Genes: (PF07_0005) or (PF07_0040) or (PF10_0379) or (PF14_0017) or (PF14_0737) or (PF14_0738)

22. lysophospholipase, EC 3.1.1.5
   2 Acyl sn glycero 3 phosphoglycerol n C180 + H2O -> Glycerophosphoglycerol + H + octadecanoate n C180  (cytoplasm)
   Genes: (PF07_0005) or (PF07_0040) or (PF10_0379) or (PF14_0017) or (PF14_0737) or (PF14_0738)

23. lysophospholipase, EC 3.1.1.5
   2 Acyl sn glycero 3 phosphoglycerol n C181 + H2O -> Glycerophosphoglycerol + H + octadecenoate n C181  (cytoplasm)
   Genes: (PF07_0005) or (PF07_0040) or (PF10_0379) or (PF14_0017) or (PF14_0737) or (PF14_0738)

24. phospholipase C, EC 3.1.4.3
   H2O + phosphatidylinositol -> diacylglycerol + H + 1D myo Inositol 1 phosphate  (cytoplasm)
   Genes: PF10_0132

25. diacylglycerol cholinephosphotransferase, EC 2.7.8.2
   CDPcholine + 0.01 diacylglycerol -> CMP + H + 0.01 Phosphatidylcholine  (cytoplasm)
   Genes: PFF1375c

26. phospholipase A2, EC 3.1.1.4
   H2O + 1 2 didodecanoyl sn glycerol 3 phosphate -> 1 dodecanoyl sn glycerol 3 phosphate + Dodecanoate n C120 + H  (cytoplasm)
   Genes: PFB0410c

27. lysophospholipase, EC 3.1.1.5
   1 dodecanoyl sn glycerol 3 phosphate + H2O -> Dodecanoate n C120 + Glycerol 3 phosphate + H  (cytoplasm)
   Genes: (PF07_0005) or (PF07_0040) or (PF10_0379) or (PF14_0017) or (PF14_0737) or (PF14_0738)

28. phospholipase A2, EC 3.1.1.4
   H2O + 1 2 ditetradecanoyl sn glycerol 3 phosphate -> 1 tetradecanoyl sn glycerol 3 phosphate + H + tetradecanoate n C140  (cytoplasm)
   Genes: PFB0410c

29. lysophospholipase, EC 3.1.1.5
   1 tetradecanoyl sn glycerol 3 phosphate + H2O -> Glycerol 3 phosphate + H + tetradecanoate n C140  (cytoplasm)
   Genes: (PF07_0005) or (PF07_0040) or (PF10_0379) or (PF14_0017) or (PF14_0737) or (PF14_0738)

30. phospholipase A2, EC 3.1.1.4
   H2O + 1 2 ditetradec 7 enoyl sn glycerol 3 phosphate -> 1 tetradec 7 enoyl sn glycerol 3 phosphate + H + tetradecenoate n C141  (cytoplasm)
   Genes: PFB0410c

31. lysophospholipase, EC 3.1.1.5
   1 tetradec 7 enoyl sn glycerol 3 phosphate + H2O -> Glycerol 3 phosphate + H + tetradecenoate n C141  (cytoplasm)
   Genes: (PF07_0005) or (PF07_0040) or (PF10_0379) or (PF14_0017) or (PF14_0737) or (PF14_0738)

32. phospholipase A2, EC 3.1.1.4
   H2O + 1 2 dihexadecanoyl sn glycerol 3 phosphate -> 1 hexadecanoyl sn glycerol 3 phosphate + H + Hexadecanoate n C160  (cytoplasm)
   Genes: PFB0410c

33. lysophospholipase, EC 3.1.1.5
   1 hexadecanoyl sn glycerol 3 phosphate + H2O -> Glycerol 3 phosphate + H + Hexadecanoate n C160  (cytoplasm)
   Genes: (PF07_0005) or (PF07_0040) or (PF10_0379) or (PF14_0017) or (PF14_0737) or (PF14_0738)

34. phospholipase A2, EC 3.1.1.4
   H2O + 1 2 dihexadec 9 enoyl sn glycerol 3 phosphate -> 1 hexadec 9 enoyl sn glycerol 3 phosphate + H + Hexadecenoate n C161  (cytoplasm)
   Genes: PFB0410c

35. lysophospholipase, EC 3.1.1.5
   1 hexadec 9 enoyl sn glycerol 3 phosphate + H2O -> Glycerol 3 phosphate + H + Hexadecenoate n C161  (cytoplasm)
   Genes: (PF07_0005) or (PF07_0040) or (PF10_0379) or (PF14_0017) or (PF14_0737) or (PF14_0738)

36. phospholipase A2, EC 3.1.1.4
   H2O + 1 2 dioctadecanoyl sn glycerol 3 phosphate -> 1 octadecanoyl sn glycerol 3 phosphate + H + octadecanoate n C180  (cytoplasm)
   Genes: PFB0410c

37. lysophospholipase, EC 3.1.1.5
   1 octadecanoyl sn glycerol 3 phosphate + H2O -> Glycerol 3 phosphate + H + octadecanoate n C180  (cytoplasm)
   Genes: (PF07_0005) or (PF07_0040) or (PF10_0379) or (PF14_0017) or (PF14_0737) or (PF14_0738)

38. phospholipase A2, EC 3.1.1.4
   H2O + 1 2 dioctadec 11 enoyl sn glycerol 3 phosphate -> 1 octadec 11 enoyl sn glycerol 3 phosphate + H + octadecenoate n C181  (cytoplasm)
   Genes: PFB0410c

39. lysophospholipase, EC 3.1.1.5
   1 octadec 11 enoyl sn glycerol 3 phosphate + H2O -> Glycerol 3 phosphate + H + octadecenoate n C181  (cytoplasm)
   Genes: (PF07_0005) or (PF07_0040) or (PF10_0379) or (PF14_0017) or (PF14_0737) or (PF14_0738)

40. phospholipase A2, EC 3.1.1.4
   H2O + phosphatidylethanolamine didodecanoyl n C120 -> 1 Acyl sn glycero 3 phosphoethanolamine n C120 + Dodecanoate n C120 + H  (cytoplasm)
   Genes: PFB0410c

41. lysophospholipase, EC 3.1.1.5
   1 Acyl sn glycero 3 phosphoethanolamine n C120 + H2O -> Dodecanoate n C120 + sn Glycero 3 phosphoethanolamine + H  (cytoplasm)
   Genes: (PF07_0005) or (PF07_0040) or (PF10_0379) or (PF14_0017) or (PF14_0737) or (PF14_0738)

42. phospholipase A2, EC 3.1.1.4
   H2O + phosphatidylethanolamine ditetradecanoyl n C140 -> 1 Acyl sn glycero 3 phosphoethanolamine n C140 + H + tetradecanoate n C140  (cytoplasm)
   Genes: PFB0410c

43. lysophospholipase, EC 3.1.1.5
   1 Acyl sn glycero 3 phosphoethanolamine n C140 + H2O -> sn Glycero 3 phosphoethanolamine + H + tetradecanoate n C140  (cytoplasm)
   Genes: (PF07_0005) or (PF07_0040) or (PF10_0379) or (PF14_0017) or (PF14_0737) or (PF14_0738)

44. phospholipase A2, EC 3.1.1.4
   H2O + phosphatidylethanolamine ditetradec 7 enoyl n C141 -> 1 Acyl sn glycero 3 phosphoethanolamine n C141 + H + tetradecenoate n C141  (cytoplasm)
   Genes: PFB0410c

45. lysophospholipase, EC 3.1.1.5
   1 Acyl sn glycero 3 phosphoethanolamine n C141 + H2O -> sn Glycero 3 phosphoethanolamine + H + tetradecenoate n C141  (cytoplasm)
   Genes: (PF07_0005) or (PF07_0040) or (PF10_0379) or (PF14_0017) or (PF14_0737) or (PF14_0738)

46. phospholipase A2, EC 3.1.1.4
   H2O + phosphatidylethanolamine dihexadecanoyl n C160 -> 1 Acyl sn glycero 3 phosphoethanolamine n C160 + H + Hexadecanoate n C160  (cytoplasm)
   Genes: PFB0410c

47. lysophospholipase, EC 3.1.1.5
   1 Acyl sn glycero 3 phosphoethanolamine n C160 + H2O -> sn Glycero 3 phosphoethanolamine + H + Hexadecanoate n C160  (cytoplasm)
   Genes: (PF07_0005) or (PF07_0040) or (PF10_0379) or (PF14_0017) or (PF14_0737) or (PF14_0738)

48. phospholipase A2, EC 3.1.1.4
   H2O + phosphatidylethanolamine dihexadec 9enoyl n C161 -> 1 Acyl sn glycero 3 phosphoethanolamine n C161 + H + Hexadecenoate n C161  (cytoplasm)
   Genes: PFB0410c

49. lysophospholipase, EC 3.1.1.5
   1 Acyl sn glycero 3 phosphoethanolamine n C161 + H2O -> sn Glycero 3 phosphoethanolamine + H + Hexadecenoate n C161  (cytoplasm)
   Genes: (PF07_0005) or (PF07_0040) or (PF10_0379) or (PF14_0017) or (PF14_0737) or (PF14_0738)

50. phospholipase A2, EC 3.1.1.4
   H2O + phosphatidylethanolamine dioctadecanoyl n C180 -> 1 Acyl sn glycero 3 phosphoethanolamine n C180 + H + octadecanoate n C180  (cytoplasm)
   Genes: PFB0410c

51. lysophospholipase, EC 3.1.1.5
   1 Acyl sn glycero 3 phosphoethanolamine n C180 + H2O -> sn Glycero 3 phosphoethanolamine + H + octadecanoate n C180  (cytoplasm)
   Genes: (PF07_0005) or (PF07_0040) or (PF10_0379) or (PF14_0017) or (PF14_0737) or (PF14_0738)

52. phospholipase A2, EC 3.1.1.4
   H2O + phosphatidylethanolamine dioctadec 11 enoyl n C181 -> 1 Acyl sn glycero 3 phosphoethanolamine n C181 + H + octadecenoate n C181  (cytoplasm)
   Genes: PFB0410c

53. lysophospholipase, EC 3.1.1.5
   1 Acyl sn glycero 3 phosphoethanolamine n C181 + H2O -> sn Glycero 3 phosphoethanolamine + H + octadecenoate n C181  (cytoplasm)
   Genes: (PF07_0005) or (PF07_0040) or (PF10_0379) or (PF14_0017) or (PF14_0737) or (PF14_0738)

54. phospholipase A2, EC 3.1.1.4
   H2O + Phosphatidylglycerol didodecanoyl n C120 -> 1 Acyl sn glycero 3 phosphoglycerol n C120 + Dodecanoate n C120 + H  (cytoplasm)
   Genes: PFB0410c

55. lysophospholipase, EC 3.1.1.5
   1 Acyl sn glycero 3 phosphoglycerol n C120 + H2O -> Dodecanoate n C120 + Glycerophosphoglycerol + H  (cytoplasm)
   Genes: (PF07_0005) or (PF07_0040) or (PF10_0379) or (PF14_0017) or (PF14_0737) or (PF14_0738)

56. phospholipase A2, EC 3.1.1.4
   H2O + Phosphatidylglycerol ditetradecanoyl n C140 -> 1 Acyl sn glycero 3 phosphoglycerol n C140 + H + tetradecanoate n C140  (cytoplasm)
   Genes: PFB0410c

57. lysophospholipase, EC 3.1.1.5
   1 Acyl sn glycero 3 phosphoglycerol n C140 + H2O -> Glycerophosphoglycerol + H + tetradecanoate n C140  (cytoplasm)
   Genes: (PF07_0005) or (PF07_0040) or (PF10_0379) or (PF14_0017) or (PF14_0737) or (PF14_0738)

58. phospholipase A2, EC 3.1.1.4
   H2O + Phosphatidylglycerol ditetradec 7 enoyl n C141 -> 1 Acyl sn glycero 3 phosphoglycerol n C141 + H + tetradecenoate n C141  (cytoplasm)
   Genes: PFB0410c

59. lysophospholipase, EC 3.1.1.5
   1 Acyl sn glycero 3 phosphoglycerol n C141 + H2O -> Glycerophosphoglycerol + H + tetradecenoate n C141  (cytoplasm)
   Genes: (PF07_0005) or (PF07_0040) or (PF10_0379) or (PF14_0017) or (PF14_0737) or (PF14_0738)

60. phospholipase A2, EC 3.1.1.4
   H2O + Phosphatidylglycerol dihexadecanoyl n C160 -> 1 Acyl sn glycero 3 phosphoglycerol n C160 + H + Hexadecanoate n C160  (cytoplasm)
   Genes: PFB0410c

61. lysophospholipase, EC 3.1.1.5
   1 Acyl sn glycero 3 phosphoglycerol n C160 + H2O -> Glycerophosphoglycerol + H + Hexadecanoate n C160  (cytoplasm)
   Genes: (PF07_0005) or (PF07_0040) or (PF10_0379) or (PF14_0017) or (PF14_0737) or (PF14_0738)

62. phospholipase A2, EC 3.1.1.4
   H2O + Phosphatidylglycerol dihexadec 9 enoyl n C161 -> 1 Acyl sn glycero 3 phosphoglycerol n C161 + H + Hexadecenoate n C161  (cytoplasm)
   Genes: PFB0410c

63. lysophospholipase, EC 3.1.1.5
   1 Acyl sn glycero 3 phosphoglycerol n C161 + H2O -> Glycerophosphoglycerol + H + Hexadecenoate n C161  (cytoplasm)
   Genes: (PF07_0005) or (PF07_0040) or (PF10_0379) or (PF14_0017) or (PF14_0737) or (PF14_0738)

64. phospholipase A2, EC 3.1.1.4
   H2O + Phosphatidylglycerol dioctadecanoyl n C180 -> 1 Acyl sn glycero 3 phosphoglycerol n C180 + H + octadecanoate n C180  (cytoplasm)
   Genes: PFB0410c

65. lysophospholipase, EC 3.1.1.5
   1 Acyl sn glycero 3 phosphoglycerol n C180 + H2O -> Glycerophosphoglycerol + H + octadecanoate n C180  (cytoplasm)
   Genes: (PF07_0005) or (PF07_0040) or (PF10_0379) or (PF14_0017) or (PF14_0737) or (PF14_0738)

66. phospholipase A2, EC 3.1.1.4
   H2O + Phosphatidylglycerol dioctadec 11 enoyl n C181 -> 1 Acyl sn glycero 3 phosphoglycerol n C181 + H + octadecenoate n C181  (cytoplasm)
   Genes: PFB0410c

67. lysophospholipase, EC 3.1.1.5
   1 Acyl sn glycero 3 phosphoglycerol n C181 + H2O -> Glycerophosphoglycerol + H + octadecenoate n C181  (cytoplasm)
   Genes: (PF07_0005) or (PF07_0040) or (PF10_0379) or (PF14_0017) or (PF14_0737) or (PF14_0738)

68. lysophospholipase, EC 3.1.1.5
   2 Acyl sn glycero 3 phosphoethanolamine n C120 + Phosphatidylglycerol didodecanoyl n C120 -> acyl phosphatidylglycerol n C120 + sn Glycero 3 phosphoethanolamine  (cytoplasm)
   Genes: (PF07_0005) or (PF07_0040) or (PF10_0379) or (PF14_0017) or (PF14_0737) or (PF14_0738)

69. lysophospholipase, EC 3.1.1.5
   2 Acyl sn glycero 3 phosphoethanolamine n C140 + Phosphatidylglycerol ditetradecanoyl n C140 -> acyl phosphatidylglycerol n C140 + sn Glycero 3 phosphoethanolamine  (cytoplasm)
   Genes: (PF07_0005) or (PF07_0040) or (PF10_0379) or (PF14_0017) or (PF14_0737) or (PF14_0738)

70. lysophospholipase, EC 3.1.1.5
   2 Acyl sn glycero 3 phosphoethanolamine n C141 + Phosphatidylglycerol ditetradec 7 enoyl n C141 -> acyl phosphatidylglycerol n C141 + sn Glycero 3 phosphoethanolamine  (cytoplasm)
   Genes: (PF07_0005) or (PF07_0040) or (PF10_0379) or (PF14_0017) or (PF14_0737) or (PF14_0738)

71. lysophospholipase, EC 3.1.1.5
   2 Acyl sn glycero 3 phosphoethanolamine n C160 + Phosphatidylglycerol dihexadecanoyl n C160 -> acyl phosphatidylglycerol n C160 + sn Glycero 3 phosphoethanolamine  (cytoplasm)
   Genes: (PF07_0005) or (PF07_0040) or (PF10_0379) or (PF14_0017) or (PF14_0737) or (PF14_0738)

72. lysophospholipase, EC 3.1.1.5
   2 Acyl sn glycero 3 phosphoethanolamine n C161 + Phosphatidylglycerol dihexadec 9 enoyl n C161 -> acyl phosphatidylglycerol n C161 + sn Glycero 3 phosphoethanolamine  (cytoplasm)
   Genes: (PF07_0005) or (PF07_0040) or (PF10_0379) or (PF14_0017) or (PF14_0737) or (PF14_0738)

73. lysophospholipase, EC 3.1.1.5
   2 Acyl sn glycero 3 phosphoethanolamine n C180 + Phosphatidylglycerol dioctadecanoyl n C180 -> acyl phosphatidylglycerol n C180 + sn Glycero 3 phosphoethanolamine  (cytoplasm)
   Genes: (PF07_0005) or (PF07_0040) or (PF10_0379) or (PF14_0017) or (PF14_0737) or (PF14_0738)

74. lysophospholipase, EC 3.1.1.5
   2 Acyl sn glycero 3 phosphoethanolamine n C181 + Phosphatidylglycerol dioctadec 11 enoyl n C181 -> acyl phosphatidylglycerol n C181 + sn Glycero 3 phosphoethanolamine  (cytoplasm)
   Genes: (PF07_0005) or (PF07_0040) or (PF10_0379) or (PF14_0017) or (PF14_0737) or (PF14_0738)

75. lysophospholipase, EC 3.1.1.5
   2 Acyl sn glycero 3 phosphoglycerol n C120 + Phosphatidylglycerol didodecanoyl n C120 -> acyl phosphatidylglycerol n C120 + Glycerophosphoglycerol  (cytoplasm)
   Genes: (PF07_0005) or (PF07_0040) or (PF10_0379) or (PF14_0017) or (PF14_0737) or (PF14_0738)

76. lysophospholipase, EC 3.1.1.5
   2 Acyl sn glycero 3 phosphoglycerol n C140 + Phosphatidylglycerol ditetradecanoyl n C140 -> acyl phosphatidylglycerol n C140 + Glycerophosphoglycerol  (cytoplasm)
   Genes: (PF07_0005) or (PF07_0040) or (PF10_0379) or (PF14_0017) or (PF14_0737) or (PF14_0738)

77. lysophospholipase, EC 3.1.1.5
   2 Acyl sn glycero 3 phosphoglycerol n C141 + Phosphatidylglycerol ditetradec 7 enoyl n C141 -> acyl phosphatidylglycerol n C141 + Glycerophosphoglycerol  (cytoplasm)
   Genes: (PF07_0005) or (PF07_0040) or (PF10_0379) or (PF14_0017) or (PF14_0737) or (PF14_0738)

78. lysophospholipase, EC 3.1.1.5
   2 Acyl sn glycero 3 phosphoglycerol n C160 + Phosphatidylglycerol dihexadecanoyl n C160 -> acyl phosphatidylglycerol n C160 + Glycerophosphoglycerol  (cytoplasm)
   Genes: (PF07_0005) or (PF07_0040) or (PF10_0379) or (PF14_0017) or (PF14_0737) or (PF14_0738)

79. lysophospholipase, EC 3.1.1.5
   2 Acyl sn glycero 3 phosphoglycerol n C161 + Phosphatidylglycerol dihexadec 9 enoyl n C161 -> acyl phosphatidylglycerol n C161 + Glycerophosphoglycerol  (cytoplasm)
   Genes: (PF07_0005) or (PF07_0040) or (PF10_0379) or (PF14_0017) or (PF14_0737) or (PF14_0738)

80. lysophospholipase, EC 3.1.1.5
   2 Acyl sn glycero 3 phosphoglycerol n C180 + Phosphatidylglycerol dioctadecanoyl n C180 -> acyl phosphatidylglycerol n C180 + Glycerophosphoglycerol  (cytoplasm)
   Genes: (PF07_0005) or (PF07_0040) or (PF10_0379) or (PF14_0017) or (PF14_0737) or (PF14_0738)

81. Glycerophosphodiester phosphodiesterase (Glycerophosphocholine), EC 3.1.4.46
   sn Glycero 3 phosphocholine + H2O -> Choline + Glycerol 3 phosphate + H  (cytoplasm)
   Genes: PF14_0060

82. choline kinase, EC 2.7.1.32
   ATP + Choline -> ADP + Choline_phosphate + H  (cytoplasm)
   Genes: PF14_0020

83. choline-phosphate cytidylyltransferase, EC 2.7.7.15
   Choline_phosphate + CTP + H -> CDPcholine + Diphosphate  (cytoplasm)
   Genes: MAL13P1_86

84. Glycerophosphodiester phosphodiesterase (Glycerophosphoserine), EC 3.1.4.46
   Glycerophosphoserine + H2O -> Glycerol 3 phosphate + H + L_Serine  (cytoplasm)
   Genes: PF14_0060

85. Glycerophosphodiester phosphodiesterase (Glycerophosphoinositol), EC 3.1.4.46
   sn Glycero 3 phospho 1 inositol + H2O -> Glycerol 3 phosphate + H + myo_Inositol  (cytoplasm)
   Genes: PF14_0060